A KEGG organism pathway
Organism: Brucella suis bv. 1 (Prokaryotes > Bacteria > Alphaproteobacteria > Brucella)
The steps and any description are KEGG's general ones. This genome's genes are matched to them by orthology.

Genes:
* ddlA (BSS2_I1238): ddl [K01921; EC 6.3.2.4]
* ddl (BSS2_I1388): ddl [K01921; EC 6.3.2.4]
* alr (BSS2_II0875): alr [K01775; EC 5.1.1.1]
* murF (BSS2_I1395): murF [K01929; EC 6.3.2.10]
* mraY (BSS2_I1394): phospho-N-acetylmuramoyl-pentapeptide-transferase [K01000; EC 2.7.8.13]
* murG (BSS2_I1391): murG [K02563; EC 2.4.1.227]

The pathway described above: Vancomycin resistance - Brucella suis bv. 1
KEGG pathway bsf01502
Class: Human Diseases > Drug resistance: antimicrobial
